A KEGG organism pathway
Organism: Corynebacterium glutamicum MB001 (Prokaryotes > Bacteria > Actinomycetota > Corynebacterium)
Genes are placed on KEGG's reference pathway by orthology. The organism may not use every step.

[Reaction sequence 1 (genes listed for only part of it)]
1. GTP => Formamidopyrimidine nucleoside triphosphate. GTP + H2O <=> Formamidopyrimidine nucleoside triphosphate (R00428, EC 3.5.4.16). Catalysed by GTP cyclohydrolase IA: folE (cgp_2983).
2. Formamidopyrimidine nucleoside triphosphate => 2,5-Diaminopyrimidine nucleoside triphosphate. Formamidopyrimidine nucleoside triphosphate + H2O <=> 2,5-Diaminopyrimidine nucleoside triphosphate + Formate (R05046, EC 3.5.4.16). Catalysed by GTP cyclohydrolase IA: folE.
3. 2,5-Diaminopyrimidine nucleoside triphosphate <=> 2,5-Diamino-6-(5'-triphosphoryl-3',4'-trihydroxy-2'-oxopentyl)-amino-4-oxopyrimidine (R05048, EC 3.5.4.16). Catalysed by GTP cyclohydrolase IA: folE.
4. 2,5-Diamino-6-(5'-triphosphoryl-3',4'-trihydroxy-2'-oxopentyl)-amino-4-oxopyrimidine => 7,8-Dihydroneopterin 3'-triphosphate. 7,8-Dihydroneopterin 3'-triphosphate + H2O <=> 2,5-Diamino-6-(5'-triphosphoryl-3',4'-trihydroxy-2'-oxopentyl)-amino-4-oxopyrimidine (R04639, EC 3.5.4.16). Catalysed by GTP cyclohydrolase IA: folE.
5. 7,8-Dihydroneopterin 3'-triphosphate => Dihydroneopterin phosphate. Reaction R04638. No gene is listed for this step.
6. Dihydroneopterin phosphate => 7,8-Dihydroneopterin. Reaction R04621. No gene is listed for this step.
Alternative to steps 5-6: 7,8-Dihydroneopterin 3'-triphosphate => 7,8-Dihydroneopterin. 7,8-Dihydroneopterin 3'-triphosphate + 3 H2O <=> 7,8-Dihydroneopterin + 3 Orthophosphate (R04620, EC 3.1.3.1). Catalysed by alkaline phosphatase: phoB (cgp_2700); alkaline phosphatase D: phoD (cgp_2485).
7. 7,8-Dihydroneopterin => 6-(Hydroxymethyl)-7,8-dihydropterin. 7,8-Dihydroneopterin <=> Glycolaldehyde + 6-(Hydroxymethyl)-7,8-dihydropterin (R03504, EC 4.1.2.25). Catalysed by 7,8-dihydroneopterin aldolase/epimerase/oxygenase: folX (cgp_2981).
8. 6-(Hydroxymethyl)-7,8-dihydropterin => 6-Hydroxymethyl-7,8-dihydropterin diphosphate. ATP + 6-(Hydroxymethyl)-7,8-dihydropterin <=> AMP + 6-Hydroxymethyl-7,8-dihydropterin diphosphate (R03503, EC 2.7.6.3). Catalysed by 2-amino-4-hydroxy-6-hydroxymethyldihydropteridine diphosphokinase: folK (cgp_2979).
9. From the product of step 7: 6-(Hydroxymethyl)-7,8-dihydropterin => Dihydropteroate. 6-(Hydroxymethyl)-7,8-dihydropterin + 4-Aminobenzoate <=> Dihydropteroate + H2O (R03066, EC 2.5.1.15). Catalysed by dihydropteroate synthase: folP1 (cgp_2982).
10. From the product of step 8: 6-Hydroxymethyl-7,8-dihydropterin diphosphate => Dihydropteroate. 6-Hydroxymethyl-7,8-dihydropterin diphosphate + 4-Aminobenzoate <=> Diphosphate + Dihydropteroate (R03067, EC 2.5.1.15). Catalysed by dihydropteroate synthase: folP1.
11. Dihydropteroate => Dihydrofolate. ATP + Dihydropteroate + L-Glutamate <=> ADP + Orthophosphate + Dihydrofolate (R02237, EC 6.3.2.12, 6.3.2.17). Catalysed by dihydrofolate synthase / folylpolyglutamate synthase: folC (cgp_2608).
12. Dihydrofolate <=> Tetrahydrofolate. Tetrahydrofolate + NAD+ <=> Dihydrofolate + NADH + H+ (R00936, EC 1.5.1.3). Catalysed by dihydrofolate reductase: cgp_0965. Alternatively: Tetrahydrofolate + NADP+ <=> Dihydrofolate + NADPH + H+ (R00939, EC 1.5.1.3). Catalysed by dihydrofolate reductase: cgp_0965.

[Further reactions]
GTP => 2,5-Diamino-6-(5-phospho-D-ribosylamino)pyrimidin-4(3H)-one. GTP + 4 H2O <=> Formate + 2,5-Diamino-6-(5-phospho-D-ribosylamino)pyrimidin-4(3H)-one + 2 Orthophosphate (R00425, EC 3.5.4.25). Catalysed by 3,4-dihydroxy 2-butanone 4-phosphate synthase / GTP cyclohydrolase II: ribA (cgp_1798).
GTP => (8S)-3',8-Cyclo-7,8-dihydroguanosine 5'-triphosphate. GTP + S-Adenosyl-L-methionine + Reduced acceptor <=> (8S)-3',8-Cyclo-7,8-dihydroguanosine 5'-triphosphate + 5'-Deoxyadenosine + L-Methionine + Acceptor (R09394, EC 4.1.99.22). Catalysed by GTP 3',8-cyclase: moaA (cgp_1352).
(8S)-3',8-Cyclo-7,8-dihydroguanosine 5'-triphosphate => Precursor Z. (8S)-3',8-Cyclo-7,8-dihydroguanosine 5'-triphosphate + H2O <=> Precursor Z + Diphosphate (R11372, EC 4.6.1.17). Catalysed by cyclic pyranopterin monophosphate synthase: moaC (cgp_0260).
7,8-Dihydroneopterin => 7,8-Dihydroxanthopterin. 7,8-Dihydroneopterin + Oxygen <=> 7,8-Dihydroxanthopterin + Formate + Glycolaldehyde (R11037, EC 1.13.11.81). Catalysed by 7,8-dihydroneopterin aldolase/epimerase/oxygenase: folX.
7,8-Dihydroneopterin <=> 7,8-Dihydromonapterin (R11073, EC 5.1.99.8). Catalysed by 7,8-dihydroneopterin aldolase/epimerase/oxygenase: folX.
Dihydrofolate <=> Folate. Dihydrofolate + NAD+ <=> Folate + NADH + H+ (R02235, EC 1.5.1.3). Catalysed by dihydrofolate reductase: cgp_0965.
Folate => Tetrahydrofolate. Tetrahydrofolate + 2 NAD+ <=> Folate + 2 NADH + 2 H+ (R00937, EC 1.5.1.3). Catalysed by dihydrofolate reductase: cgp_0965.
Tetrahydrofolate <=> THF-L-glutamate. ATP + Tetrahydrofolate + L-Glutamate <=> ADP + Orthophosphate + THF-L-glutamate (R00942, EC 6.3.2.17). Catalysed by dihydrofolate synthase / folylpolyglutamate synthase: folC.
Folate => Tetrahydrofolate. Tetrahydrofolate + 2 NADP+ <=> Folate + 2 NADPH + 2 H+ (R00940, EC 1.5.1.3). Catalysed by dihydrofolate reductase: cgp_0965.
Dihydrofolate <=> Folate. Dihydrofolate + NADP+ <=> Folate + NADPH + H+ (R02236, EC 1.5.1.3). Catalysed by dihydrofolate reductase: cgp_0965.
4a-Hydroxytetrahydrobiopterin => Dihydrobiopterin. 4a-Hydroxytetrahydrobiopterin <=> Dihydrobiopterin + H2O (R04734, EC 4.2.1.96). Catalysed by 4a-hydroxytetrahydrobiopterin dehydratase: cgp_0549.
7,8-Dihydrobiopterin => Tetrahydrobiopterin. Tetrahydrobiopterin + NADP+ <=> 7,8-Dihydrobiopterin + NADPH + H+ (R11765, EC 1.5.1.3). Catalysed by dihydrofolate reductase: cgp_0965.
Chorismate => 4-Amino-4-deoxychorismate. Chorismate + L-Glutamine <=> 4-Amino-4-deoxychorismate + L-Glutamate (R01716, EC 2.6.1.85). Catalysed by para-aminobenzoate synthetase: pab (cgp_1134).
4-Amino-4-deoxychorismate => 4-Aminobenzoate. 4-Amino-4-deoxychorismate <=> 4-Aminobenzoate + Pyruvate (R05553, EC 4.1.3.38). Catalysed by 4-amino-4-deoxychorismate lyase: cgp_2851.
THF-polyglutamate <=> THF-polyglutamate. ATP + THF-polyglutamate(n) + L-Glutamate <=> ADP + Orthophosphate + THF-polyglutamate(n+1) (R04241, EC 6.3.2.17). Catalysed by dihydrofolate synthase / folylpolyglutamate synthase: folC.

[Other genes on the map]
[EC:3.1.3.1]

Name of this pathway: Folate biosynthesis - Corynebacterium glutamicum MB001
KEGG pathway cgm00790
Class: Metabolism > Metabolism of cofactors and vitamins

[Modules complete in this genome]
Tetrahydrofolate biosynthesis, GTP => THF (M00126)
